One subsystem of 127 (SBRG/bigg_models), a genome-scale metabolic model of an organism or community that the file does not name: 6 reactions and 3 genes.

reaction | equation | compartment | EC | gene rule | PMID
L-fucose transport via proton symport (periplasm) | L-Fucose [periplasm] + H+ [periplasm] <=> H+ [cytosol] + L-Fucose [cytosol] | several | - | fucP | -
Tartrate facilitated transport periplasm | L-tartrate [periplasm] <=> L-tartrate [cytosol] | several | - | - | -
4 hydroxyphenylacetate transport in via proton symport periplasm | 4-Hydroxyphenylacetate [periplasm] + H+ [periplasm] => H+ [cytosol] + 4-Hydroxyphenylacetate [cytosol] | several | - | ECBD_3672 | -
Aminoimidazole riboside facilitated transport periplasm | Aminoimidazole-riboside [periplasm] <=> Aminoimidazole-riboside [cytosol] | several | - | - | -
L cystine uptake via ABC system periplasm | H2O [cytosol] + L-Cystine [periplasm] + ATP [cytosol] => ADP [cytosol] + L-Cystine [cytosol] + Phosphate [cytosol] + H+ [cytosol] | several | 3.6.3.21 | - | -
Oxaloacetate transport via proton symport 2 H  periplasm | 2 H+ [periplasm] + Oxaloacetate [periplasm] => 2 H+ [cytosol] + Oxaloacetate [cytosol] | several | - | ECBD_0211 | -

Genes: fucP, ECBD_3672, ECBD_0211

Subsystem: Transport Inner Membrane